Path2Models BMID000000140540: Pantothenate and CoA biosynthesis
Organism: Alkalilimnicola ehrlichei (strain MLHE-1)
20 reactions and 30 genes.
The model assigns no subsystems; reactions are grouped by the KEGG pathway of their KEGG reaction, so a group may be only a fragment of its pathway. Arrows are two-way because the pipeline did not curate directions.

- H(+) + 2 pyruvate ⇌ CO(2) + 2-acetyllactate in the intracellular. pyruvate:pyruvate acetaldehydetransferase (decarboxylating) (EC 2.2.1.6, 4.1.3.18), encoded by Mlg_0543 or Mlg_2038 or MetaCyc_GHAX_561_MONOMER or MetaCyc_GHAX_2085_MONOMER. KEGG R00006, R00226.
- H(+) + 2-acetyllactate + NADPH ⇌ NADP(+) + 2,3-dihydroxy-3-methylbutanoate in the intracellular. 2,3-Dihydroxy-3-methylbutanoate:NADP+ oxidoreductase (isomerizing) (EC 1.1.1.86), encoded by Mlg_0544 or MetaCyc_GHAX_562_MONOMER. KEGG R03051, R04439.
- 2,3-dihydroxy-3-methylbutanoate ⇌ H2O + 3-methyl-2-oxobutanoate in the intracellular. 2,3-Dihydroxy-3-methylbutanoate hydro-lyase (EC 4.2.1.9), encoded by Mlg_0418 or Mlg_1553 or MetaCyc_GHAX_425_MONOMER or MetaCyc_GHAX_1595_MONOMER. KEGG R01209, R04441.
- 3-methyl-2-oxobutanoate + L-glutamate ⇌ L-valine zwitterion + 2-oxoglutarate in the intracellular. L-Valine:2-oxoglutarate aminotransferase (EC 2.6.1.42, 2.6.1.6), encoded by Mlg_2699 or Mlg_1771 or MetaCyc_GHAX_2754_MONOMER. KEGG R01214.
- (6R)-5,10-methylenetetrahydrofolate + H2O + 3-methyl-2-oxobutanoate ⇌ (6S)-5,6,7,8-tetrahydrofolate + 2-dehydropantoate in the intracellular. 5,10-Methylenetetrahydrofolate:3-methyl-2-oxobutanoate hydroxymethyltransferase (EC 2.1.2.11), encoded by Mlg_0564 or MetaCyc_GHAX_583_MONOMER. KEGG R01226.
- H(+) + NADPH + 2-dehydropantoate ⇌ NADP(+) + (R)-pantoate in the intracellular. (R)-Pantoate:NADP+ 2-oxidoreductase (EC 1.1.1.169), no gene assigned. KEGG R02472.
- H(+) + diphosphate(3-) + AMP + (R)-pantothenate ⇌ beta-alanine zwitterion + ATP + (R)-pantoate in the intracellular. (R)-Pantoate:beta-alanine ligase (AMP-forming) (EC 6.3.2.1), encoded by Mlg_0565 or MetaCyc_GHAX_584_MONOMER. KEGG R02473.
- H(+) + L-aspartate(1-) ⇌ CO(2) + beta-alanine zwitterion in the intracellular. L-aspartate 1-carboxy-lyase (beta-alanine-forming) (EC 4.1.1.11, 4.1.1.15), encoded by Mlg_0566 or MetaCyc_GHAX_585_MONOMER. KEGG R00489.
- H2O + (R)-pantothenate ⇌ beta-alanine zwitterion + (R)-pantoate in the intracellular. Pantothenate amidohydrolase (EC 3.5.1.22), encoded by Mlg_0565. KEGG R02474.
- H(+) + N-[(R)-4-phosphonatopantothenoyl]-L-cysteinate ⇌ CO(2) + D-pantetheine 4'-phosphate in the intracellular. N-[(R)-4'-Phosphopantothenoyl]-L-cysteine carboxy-lyase (EC 4.1.1.36), encoded by Mlg_2847 or MetaCyc_GHAX_2903_MONOMER. KEGG R03269.
- H(+) + D-pantetheine 4'-phosphate + ADP ⇌ pantetheine + ATP in the intracellular. ATP:pantothenate 4'-phosphotransferase (EC 2.7.1.33, 2.7.1.34), encoded by Mlg_0441. KEGG R02971.
- H(+) + ATP + D-pantetheine 4'-phosphate ⇌ diphosphate(3-) + 3'-dephospho-CoA(2-) in the intracellular. ATP:pantetheine-4'-phosphate adenylyltransferase (EC 2.7.7.3), encoded by Mlg_2655 or MetaCyc_GHAX_2708_MONOMER. KEGG R03035.
- H(+) + CoA + ADP ⇌ ATP + 3'-dephospho-CoA(2-) in the intracellular. ATP:dephospho-CoA 3'-phosphotransferase (EC 2.7.1.24), encoded by Mlg_2082 or MetaCyc_GHAX_2129_MONOMER. KEGG R00130.
- H2O + 3'-dephospho-CoA(2-) ⇌ 2 H(+) + AMP + D-pantetheine 4'-phosphate in the intracellular. Dephospho-CoA nucleotidohydrolase (EC 3.6.1.9), encoded by Mlg_2655. KEGG R03036.
- H2O + holo-[acyl-carrier protein] ⇌ apo-[acyl-carrier protein] + D-pantetheine 4'-phosphate in the intracellular. [Acyl-carrier-protein] 4'-pantetheine-phosphohydrolase (EC 3.1.4.14), encoded by MetaCyc_GHAX_2515_MONOMER. KEGG R01623.
- CoA + apo-[acyl-carrier protein] ⇌ adenosine 3',5'-bisphosphate + holo-[acyl-carrier protein] in the intracellular. CoA:apo-[acyl-carrier-protein] pantetheinephosphotransferase (EC 2.7.8.-, 2.7.8.7), encoded by Mlg_1351 or MetaCyc_GHAX_1386_MONOMER. KEGG R01625.
- H(+) + diphosphate(3-) + AMP + N-[(R)-4-phosphonatopantothenoyl]-L-cysteinate ⇌ ATP + (R)-4'-phosphopantothenate + L-cysteine zwitterion in the intracellular. (R)-4'-Phosphopantothenate:L-cysteine ligase (EC 6.3.2.5), encoded by Mlg_2847. KEGG R04230.
- (R)-4'-phosphopantothenate + L-cysteine zwitterion + CTP(3-) ⇌ H(+) + diphosphate(3-) + CMP + N-[(R)-4-phosphonatopantothenoyl]-L-cysteinate in the intracellular. (R)-4'-Phosphopantothenate:L-cysteine ligase (EC 6.3.2.5), encoded by Mlg_2847 or MetaCyc_GHAX_2903_MONOMER. KEGG R04231.
- H(+) + N-[(R)-4-phosphonatopantothenoyl]-L-cysteinate + ADP ⇌ ATP + N-[(R)-pantothenoyl]-L-cysteinate in the intracellular. ATP:pantothenate 4'-phosphotransferase (EC 2.7.1.33), encoded by Mlg_0441. KEGG R04391.
- H(+) + (R)-4'-phosphopantothenate + ADP ⇌ ATP + (R)-pantothenate in the intracellular. ATP:pantothenate 4'-phosphotransferase (EC 2.7.1.33), encoded by Mlg_0441 or MetaCyc_GHAX_453_MONOMER. KEGG R03018.

Genes: Mlg_2699, Mlg_1771, MetaCyc_GHAX_2754_MONOMER, Mlg_0418, Mlg_1553, MetaCyc_GHAX_425_MONOMER, MetaCyc_GHAX_1595_MONOMER, Mlg_0543, Mlg_2038, MetaCyc_GHAX_561_MONOMER, MetaCyc_GHAX_2085_MONOMER, Mlg_0565, MetaCyc_GHAX_584_MONOMER, Mlg_0566, MetaCyc_GHAX_585_MONOMER, Mlg_2082, MetaCyc_GHAX_2129_MONOMER, Mlg_1351, MetaCyc_GHAX_1386_MONOMER, Mlg_0441, Mlg_2847, MetaCyc_GHAX_2903_MONOMER, MetaCyc_GHAX_453_MONOMER, Mlg_0564, MetaCyc_GHAX_583_MONOMER, Mlg_0544, MetaCyc_GHAX_562_MONOMER, Mlg_2655, MetaCyc_GHAX_2708_MONOMER, MetaCyc_GHAX_2515_MONOMER